# Metabolic pathways - Lactococcus lactis AI06 (part 5 of 5)
KEGG pathway llj01100
Organism: Lactococcus lactis AI06 (Prokaryotes > Bacteria > Bacilli > Lactococcus)
Derived from the reference map by orthology, which does not show that the pathway is active here.

## Further reactions
  myo-Inositol 4-phosphate <=> myo-Inositol. myo-Inositol 4-phosphate + H2O <=> myo-Inositol + Orthophosphate (R01186, EC 3.1.3.25). Catalysed by myo-inositol-1(or 4)-monophosphatase: yfdE.
  Glycerone <=> Glycerone phosphate. Phosphoenolpyruvate + Glycerone <=> Pyruvate + Glycerone phosphate (R01012, EC 2.7.1.121). Catalysed by phosphoenolpyruvate---glycerone phosphotransferase subunit DhaK: dhaK (LG36_0231); phosphoenolpyruvate---glycerone phosphotransferase subunit DhaL: dhaL (LG36_0232); phosphoenolpyruvate---glycerone phosphotransferase subunit DhaM: dhaM (LG36_0233).
  Agmatine <=> N-Carbamoylputrescine. Agmatine + H2O <=> N-Carbamoylputrescine + Ammonia (R01416, EC 3.5.3.12). Catalysed by agmatine deiminase: LG36_1653.
  Putrescine <=> N-Acetylputrescine. Acetyl-CoA + Putrescine <=> CoA + N-Acetylputrescine (R01154, EC 2.3.1.57). Catalysed by diamine N-acetyltransferase: LG36_1564.
  Putrescine <=> 4-Aminobutyraldehyde. Putrescine + 2-Oxoglutarate <=> 4-Aminobutyraldehyde + L-Glutamate (R01155, EC 2.6.1.82). Catalysed by putrescine aminotransferase: LG36_0894.
  3,4-Dihydroxymandelaldehyde <=> 3,4-Dihydroxyphenylethyleneglycol. 3,4-Dihydroxyphenylethyleneglycol + NAD+ <=> 3,4-Dihydroxymandelaldehyde + NADH + H+ (R04880, EC 1.1.1.1). Catalysed by acetaldehyde dehydrogenase / alcohol dehydrogenase: adhE; alcohol dehydrogenase, propanol-preferring: adhA.
  3'-Phosphoadenylyl sulfate <=> Adenylyl sulfate. 3'-Phosphoadenylyl sulfate + H2O <=> Adenylyl sulfate + Orthophosphate (R00508, EC 3.1.3.7). Catalysed by bifunctional oligoribonuclease and PAP phosphatase NrnA: yheB (LG36_0717).
  D-Galactose <=> D-Tagatose (R13545, EC 5.3.1.4). Catalysed by L-arabinose isomerase: araA.
  UDP-L-arabinose <=> UDP-L-arabinofuranose (R09009, EC 5.4.99.9). Catalysed by UDP-galactopyranose mutase: LG36_0201, glf.
  Lactose <=> alpha-D-Glucose + D-Galactose. Lactose + H2O <=> alpha-D-Glucose + D-Galactose (R01678, EC 3.2.1.23). Catalysed by beta-galactosidase: lacZ (LG36_1918).
  Raffinose <=> Melibiose. Raffinose + H2O <=> Melibiose + D-Fructose (R02410, EC 3.2.1.26). Catalysed by beta-fructofuranosidase: scrB.
  Stachyose <=> D-Gal alpha 1->6D-Gal alpha 1->6D-Glucose. Stachyose + H2O <=> D-Gal alpha 1->6D-Gal alpha 1->6D-Glucose + D-Fructose (R03635, EC 3.2.1.26). Catalysed by beta-fructofuranosidase: scrB.
  sn-Glycerol 3-phosphate <=> Glycerone phosphate. sn-Glycerol 3-phosphate + NAD+ <=> Glycerone phosphate + NADH + H+ (R00842, EC 1.1.1.94). Catalysed by glycerol-3-phosphate dehydrogenase (NAD(P)+): gpsA (LG36_1047).
  sn-Glycerol 3-phosphate <=> Glycerone phosphate. sn-Glycerol 3-phosphate + NADP+ <=> Glycerone phosphate + NADPH + H+ (R00844, EC 1.1.1.94). Catalysed by glycerol-3-phosphate dehydrogenase (NAD(P)+): gpsA.
  sn-Glycerol 3-phosphate <=> Glycerone phosphate. sn-Glycerol 3-phosphate + Oxygen <=> Glycerone phosphate + Hydrogen peroxide (R00846, EC 1.1.3.21). Catalysed by alpha-glycerophosphate oxidase: glpD (LG36_1156).
  sn-Glycerol 3-phosphate <=> Glycerol. ATP + Glycerol <=> ADP + sn-Glycerol 3-phosphate (R00847, EC 2.7.1.30). Catalysed by glycerol kinase: glpK (LG36_1155).
  sn-Glycerol 3-phosphate <=> 1-Acyl-sn-glycerol 3-phosphate. Acyl phosphate + sn-Glycerol 3-phosphate <=> 1-Acyl-sn-glycerol 3-phosphate + Orthophosphate (R12241, EC 2.3.1.275). Catalysed by acyl phosphate:glycerol-3-phosphate acyltransferase: ykaC (LG36_1345).
  1,2-Diacyl-sn-glycerol <=> Phosphatidate. ATP + 1,2-Diacyl-sn-glycerol <=> ADP + Phosphatidate (R02240, EC 2.7.1.107). Catalysed by diacylglycerol kinase (ATP): yecE (LG36_0419).
  Diglucosyldiacylglycerol <=> Glycerophosphoglycoglycerolipid. Phosphatidylglycerol + Diglucosyldiacylglycerol <=> 1,2-Diacyl-sn-glycerol + Glycerophosphoglycoglycerolipid (R05081, EC 2.7.8.20). Catalysed by lipoteichoic acid synthase: yibC (LG36_0790).
  1,2-Diacyl-sn-glycerol <=> 1,2-Diacyl-3-alpha-D-glucosyl-sn-glycerol. UDP-glucose + 1,2-Diacyl-sn-glycerol <=> UDP + 1,2-Diacyl-3-alpha-D-glucosyl-sn-glycerol (R10850, EC 2.4.1.337). Catalysed by 1,2-diacylglycerol 3-alpha-glucosyltransferase: ywaG (LG36_2077).
  1,2-Diacyl-3-alpha-D-glucosyl-sn-glycerol <=> alpha-Kojibiosyldiacylglycerol. UDP-glucose + 1,2-Diacyl-3-alpha-D-glucosyl-sn-glycerol <=> UDP + alpha-Kojibiosyldiacylglycerol (R05164, EC 2.4.1.208). Catalysed by 1,2-diacylglycerol-3-alpha-glucose alpha-1,2-glucosyltransferase: ywaF (LG36_2076).
  alpha-Kojibiosyldiacylglycerol <=> Glycerophosphoglycoglycerolipid. Phosphatidylglycerol + alpha-Kojibiosyldiacylglycerol <=> 1,2-Diacyl-sn-glycerol + Glycerophosphoglycoglycerolipid (R10849, EC 2.7.8.20). Catalysed by lipoteichoic acid synthase: yibC.
  N-Acetyl-D-glucosamine 6-phosphate <=> D-Glucosamine 6-phosphate. N-Acetyl-D-glucosamine 6-phosphate + H2O <=> D-Glucosamine 6-phosphate + Acetate (R02059, EC 3.5.1.25). Catalysed by N-acetylglucosamine-6-phosphate deacetylase: nagA (LG36_1050).
  N-Acetyl-D-glucosamine 6-phosphate <=> N-Acetyl-D-mannosamine 6-phosphate (R02087, EC 5.1.3.9). Catalysed by N-acylglucosamine-6-phosphate 2-epimerase: nanE (LG36_1211).
  N-Acetyl-D-glucosamine 6-phosphate <=> N-Acetylmuramic acid 6-phosphate. (R)-Lactate + N-Acetyl-D-glucosamine 6-phosphate <=> N-Acetylmuramic acid 6-phosphate + H2O (R08555, EC 4.2.1.126). Catalysed by N-acetylmuramic acid 6-phosphate etherase: murQ (LG36_1251).
  Globotriaosylceramide <=> Globoside. H2O + Globoside <=> N-Acetyl-D-galactosamine + Globotriaosylceramide (R05963, EC 3.2.1.52). Catalysed by hexosaminidase: lnbA.
  GM3 <=> GM2. GM2 + H2O <=> GM3 + N-Acetyl-D-galactosamine (R06004, EC 3.2.1.52). Catalysed by hexosaminidase: lnbA.
  CDP-diacylglycerol <=> Phosphatidylglycerophosphate. CDP-diacylglycerol + sn-Glycerol 3-phosphate <=> CMP + Phosphatidylglycerophosphate (R01801, EC 2.7.8.5). Catalysed by CDP-diacylglycerol---glycerol-3-phosphate 3-phosphatidyltransferase: psgA (LG36_1908).
  Phosphatidylglycerophosphate <=> Phosphatidylglycerol. Phosphatidylglycerophosphate + H2O <=> Phosphatidylglycerol + Orthophosphate (R02029, EC 3.1.3.27). Catalysed by phosphatidylglycerophosphatase: yxaC (LG36_2160).
  Cardiolipin <=> Phosphatidylglycerol. 2 Phosphatidylglycerol <=> Cardiolipin + Glycerol (R07390, EC 2.7.8.-). Catalysed by cardiolipin synthase A/B: clsB (LG36_1213), clsA (LG36_1364).
  D-Glucose 6-phosphate <=> D-Glucose. ATP + D-Glucose <=> ADP + D-Glucose 6-phosphate (R00299, EC 2.7.1.2). Catalysed by glucokinase: glk.
  D-Glucose 6-phosphate <=> D-Fructose 6-phosphate (R00771, EC 5.3.1.9). Catalysed by glucose-6-phosphate isomerase: pgi.
  Lactosylceramide <=> Glucosylceramide. Lactosylceramide + H2O <=> Glucosylceramide + D-Galactose (R03355, EC 3.2.1.23). Catalysed by beta-galactosidase: lacZ.
  Lactosylceramide sulfate <=> Gangliotriaosylceramide-II3 sulfate. Gangliotriaosylceramide-II3 sulfate + H2O <=> Lactosylceramide sulfate + N-Acetyl-D-galactosamine (R12963, EC 3.2.1.52). Catalysed by hexosaminidase: lnbA.
  Cys-Gly <=> Glycine + L-Cysteine. Cys-Gly + H2O <=> L-Cysteine + Glycine (R00899, EC 3.4.11.2). Catalysed by aminopeptidase N: pepN (LG36_0304).
  R-S-Cysteinylglycine <=> S-Substituted L-cysteine. R-S-Cysteinylglycine + H2O <=> S-Substituted L-cysteine + Glycine (R04951, EC 3.4.11.2). Catalysed by aminopeptidase N: pepN.
  Glutathione disulfide <=> Glutathione. 2 Glutathione + NADP+ <=> Glutathione disulfide + NADPH + H+ (R00115, EC 1.8.1.7). Catalysed by glutathione reductase (NADPH): gshR (LG36_0825).
  Glutathione disulfide <=> Glutathione. Hydrogen peroxide + 2 Glutathione <=> Glutathione disulfide + 2 H2O (R00274, EC 1.11.1.9). Catalysed by glutathione peroxidase: gpo (LG36_1023).
  4-Hydroxy-2-oxoglutarate <=> Glyoxylate. 4-Hydroxy-2-oxoglutarate <=> Pyruvate + Glyoxylate (R00470, EC 4.1.3.42). Catalysed by 2-dehydro-3-deoxyphosphogluconate aldolase / (4S)-4-hydroxy-2-oxoglutarate aldolase: kdgA.
  L-Asparagine <=> L-Aspartate. L-Asparagine + H2O <=> L-Aspartate + Ammonia (R00485, EC 3.5.1.1). Catalysed by L-asparaginase: ansB (LG36_0718).
  L-Asparagine <=> L-Aspartate. ATP + L-Aspartate + L-Glutamine + H2O <=> AMP + Diphosphate + L-Asparagine + L-Glutamate (R00578, EC 6.3.5.4). Catalysed by asparagine synthase (glutamine-hydrolysing): asnB (LG36_0355), LG36_2165.
  ITP <=> IMP. ITP + H2O <=> IMP + Diphosphate (R00720, EC 3.6.1.66). Catalysed by XTP/dITP diphosphohydrolase: ynbD.
  Ethanol <=> Acetaldehyde. Ethanol + NAD+ <=> Acetaldehyde + NADH + H+ (R00754, EC 1.1.1.1). Catalysed by acetaldehyde dehydrogenase / alcohol dehydrogenase: adhE; alcohol dehydrogenase, propanol-preferring: adhA.
  D-Ribose <=> D-Ribose 5-phosphate. ATP + D-Ribose <=> ADP + D-Ribose 5-phosphate (R01051, EC 2.7.1.15). Catalysed by ribokinase: rbsK (LG36_1592).
  ADP-ribose <=> D-Ribose 5-phosphate. ADP-ribose + H2O <=> AMP + D-Ribose 5-phosphate (R01054, EC 3.6.1.13, 3.6.1.-). Catalysed by ADP-ribose diphosphatase: ytfB (LG36_1837).
  Butanal <=> Butanoyl-CoA. Butanal + CoA + NAD+ <=> Butanoyl-CoA + NADH + H+ (R01172, EC 1.2.1.10). Catalysed by acetaldehyde dehydrogenase / alcohol dehydrogenase: adhE.
  O-Acetyl-L-homoserine <=> L-Homocysteine. O-Acetyl-L-homoserine + Hydrogen sulfide <=> L-Homocysteine + Acetate (R01287, EC 2.5.1.49). Catalysed by O-acetylhomoserine (thiol)-lyase: cysD.
  L-Asparagine <=> 2-Oxosuccinamate. L-Asparagine + 2-Oxo acid <=> 2-Oxosuccinamate + L-Amino acid (R01346, EC 2.6.1.14). Catalysed by asparagine---oxo-acid transaminase: aspB (LG36_1786).
  Acyl-[acyl-carrier protein] <=> trans-2,3-Dehydroacyl-[acyl-carrier protein]. Acyl-[acyl-carrier protein] + NADP+ <=> trans-2,3-Dehydroacyl-[acyl-carrier protein] + NADPH + H+ (R01404, EC 1.3.1.10). Catalysed by enoyl-[acyl-carrier protein] reductase I: fabI.
  1,4-beta-D-Xylan <=> D-Xylose. D-Xylose + 1,4-beta-D-Xylan <=> 1,4-beta-D-Xylan + H2O (R01433, EC 3.2.1.37). Catalysed by xylan 1,4-beta-xylosidase: xynB (LG36_0865).
  D-Xylose <=> D-Xylulose (R01432, EC 5.3.1.5). Catalysed by xylose isomerase: xylA.
  Deoxycytidine <=> dCMP. dCMP + H2O <=> Deoxycytidine + Orthophosphate (R01664, EC 3.1.3.5). Catalysed by 5'-nucleotidase: nucA.
  (R)-S-Lactoylglutathione <=> (R)-Lactate. (R)-S-Lactoylglutathione + H2O <=> Glutathione + (R)-Lactate (R01736, EC 3.1.2.6). Catalysed by hydroxyacylglutathione hydrolase: yfcI (LG36_0467).
  O-Acetyl-L-homoserine <=> L-Homoserine. Acetyl-CoA + L-Homoserine <=> CoA + O-Acetyl-L-homoserine (R01776, EC 2.3.1.31). Catalysed by homoserine O-succinyltransferase/O-acetyltransferase: metA.
  O-Acetyl-L-homoserine <=> L-Homocysteine. O-Acetyl-L-homoserine + Thiosulfate + Thioredoxin + H+ <=> L-Homocysteine + Sulfite + Thioredoxin disulfide + Acetate (R02026). Catalysed by cystathionine gamma-synthase: cgs; O-acetylhomoserine (thiol)-lyase: cysD.
  D-Mannitol 1-phosphate <=> D-Fructose 6-phosphate. D-Mannitol 1-phosphate + NAD+ <=> D-Fructose 6-phosphate + NADH + H+ (R00758, EC 1.1.1.17). Catalysed by mannitol-1-phosphate 5-dehydrogenase: mtlD (LG36_0025).
  (S)-Lactaldehyde <=> Methylglyoxal. (S)-Lactaldehyde + NADP+ <=> Methylglyoxal + NADPH + H+ (R02260, EC 1.1.1.283). Catalysed by methylglyoxal/glyoxal reductase: yddB (LG36_0336).
  Nicotinamide-beta-riboside <=> Nicotinamide. Nicotinamide-beta-riboside + Orthophosphate <=> Nicotinamide + alpha-D-Ribose 1-phosphate (R02294, EC 2.4.2.1). Catalysed by purine-nucleoside phosphorylase: deoD.
  Nicotinamide-beta-riboside <=> Nicotinamide D-ribonucleotide. Nicotinamide D-ribonucleotide + H2O <=> Nicotinamide-beta-riboside + Orthophosphate (R02323, EC 3.1.3.5). Catalysed by 5'-nucleotidase: nucA.
  Nicotinamide D-ribonucleotide <=> NAD+. ATP + Nicotinamide D-ribonucleotide <=> Diphosphate + NAD+ (R00137, EC 2.7.7.1, 2.7.7.18). Catalysed by nicotinate-nucleotide adenylyltransferase: LG36_0208, LG36_1279; HTH-type transcriptional regulator, transcriptional repressor of NAD biosynthesis genes: nadR.
  Nicotinamide-beta-riboside <=> Nicotinamide D-ribonucleotide. ATP + Nicotinamide-beta-riboside <=> ADP + Nicotinamide D-ribonucleotide (R02324, EC 2.7.1.22). Catalysed by HTH-type transcriptional regulator, transcriptional repressor of NAD biosynthesis genes: nadR.
  Deoxycytidine <=> Deoxyuridine. Deoxycytidine + H2O <=> Deoxyuridine + Ammonia (R02485, EC 3.5.4.5). Catalysed by cytidine deaminase: cdd.
  Deoxyuridine <=> dUMP. ATP + Deoxyuridine <=> ADP + dUMP (R02099, EC 2.7.1.21). Catalysed by thymidine kinase: yfiG.
  Deoxyuridine <=> dUMP. dUMP + H2O <=> Deoxyuridine + Orthophosphate (R02102, EC 3.1.3.5). Catalysed by 5'-nucleotidase: nucA.
  Deoxyuridine <=> Uracil. Deoxyuridine + Orthophosphate <=> Uracil + 2-Deoxy-D-ribose 1-phosphate (R02484, EC 2.4.2.2, 2.4.2.3, 2.4.2.1). Catalysed by pyrimidine-nucleoside phosphorylase: pdp; uridine phosphorylase: udp; purine-nucleoside phosphorylase: deoD.
  (R)-S-Lactoylglutathione <=> Methylglyoxal. (R)-S-Lactoylglutathione <=> Glutathione + Methylglyoxal (R02530, EC 4.4.1.5). Catalysed by lactoylglutathione lyase: yfhJ (LG36_0510), gloA4 (LG36_1082).
  Mannitol <=> D-Mannitol 1-phosphate. Protein N(pi)-phospho-L-histidine + Mannitol <=> Protein histidine + D-Mannitol 1-phosphate (R02704, EC 2.7.1.197). Catalysed by mannitol PTS system EIIA component: mtlF (LG36_0024); mannitol PTS system EIICBA or EIICB component: mtlA (LG36_0022).
  beta-D-Fructose 6-phosphate <=> alpha-D-Glucose 6-phosphate. alpha-D-Glucose 6-phosphate <=> beta-D-Fructose 6-phosphate (R02740, EC 5.3.1.9). Catalysed by glucose-6-phosphate isomerase: pgi.
  2-Deoxy-D-ribose 1-phosphate <=> 2-Deoxy-D-ribose 5-phosphate (R02749, EC 5.4.2.7). Catalysed by phosphopentomutase: deoB.
  2-Deoxy-D-ribose 5-phosphate <=> D-Glyceraldehyde 3-phosphate. 2-Deoxy-D-ribose 5-phosphate <=> D-Glyceraldehyde 3-phosphate + Acetaldehyde (R01066, EC 4.1.2.4). Catalysed by deoxyribose-phosphate aldolase: deoC (LG36_0940).
  2-Deoxy-D-ribose 5-phosphate <=> Deoxyribose. 2-Deoxy-D-ribose 5-phosphate + ADP <=> Deoxyribose + ATP (R02750, EC 2.7.1.15). Catalysed by ribokinase: rbsK.
  3-Oxoacyl-[acyl-carrier protein] <=> (3R)-3-Hydroxyacyl-[acyl-carrier protein]. (3R)-3-Hydroxyacyl-[acyl-carrier protein] + NADP+ <=> 3-Oxoacyl-[acyl-carrier protein] + NADPH + H+ (R02767, EC 1.1.1.100). Catalysed by 3-oxoacyl-[acyl-carrier protein] reductase: fabG1, yiaB, fabG.
  (3R)-3-Hydroxyacyl-[acyl-carrier protein] <=> trans-2,3-Dehydroacyl-[acyl-carrier protein]. (3R)-3-Hydroxyacyl-[acyl-carrier protein] <=> trans-2,3-Dehydroacyl-[acyl-carrier protein] + H2O (R10208, EC 4.2.1.59). Catalysed by 3-hydroxyacyl-[acyl-carrier-protein] dehydratase: fabZ1, fabZ2.
  UDP-N-acetylmuramoyl-L-alanine <=> UDP-N-acetylmuramoyl-L-alanyl-D-glutamate. ATP + UDP-N-acetylmuramoyl-L-alanine + D-Glutamate <=> ADP + Orthophosphate + UDP-N-acetylmuramoyl-L-alanyl-D-glutamate (R02783, EC 6.3.2.9). Catalysed by UDP-N-acetylmuramoylalanine--D-glutamate ligase: murD (LG36_1539).
  UDP-N-acetylmuramoyl-L-alanyl-D-glutamate <=> UDP-N-acetylmuramoyl-L-alanyl-gamma-D-glutamyl-L-lysine. ATP + UDP-N-acetylmuramoyl-L-alanyl-D-glutamate + L-Lysine <=> ADP + Orthophosphate + UDP-N-acetylmuramoyl-L-alanyl-gamma-D-glutamyl-L-lysine (R02786, EC 6.3.2.7). Catalysed by UDP-N-acetylmuramoyl-L-alanyl-D-glutamate-L-lysine ligase: murE (LG36_1762).
  UDP-N-acetylmuramoyl-L-alanyl-gamma-D-glutamyl-L-lysine <=> UDPMurNAc(oyl-L-Ala-D-gamma-Glu-L-Lys-D-Ala-D-Ala). ATP + UDP-N-acetylmuramoyl-L-alanyl-gamma-D-glutamyl-L-lysine + D-Alanyl-D-alanine <=> ADP + Orthophosphate + UDPMurNAc(oyl-L-Ala-D-gamma-Glu-L-Lys-D-Ala-D-Ala) (R04573, EC 6.3.2.10). Catalysed by UDP-N-acetylmuramoyl-tripeptide--D-alanyl-D-alanine ligase: murF.
  UDPMurNAc(oyl-L-Ala-D-gamma-Glu-L-Lys-D-Ala-D-Ala) <=> MurAc(oyl-L-Ala-D-gamma-Glu-L-Lys-D-Ala-D-Ala)-diphospho-undecaprenol. UDPMurNAc(oyl-L-Ala-D-gamma-Glu-L-Lys-D-Ala-D-Ala) + di-trans,poly-cis-Undecaprenyl phosphate <=> UMP + MurAc(oyl-L-Ala-D-gamma-Glu-L-Lys-D-Ala-D-Ala)-diphospho-undecaprenol (R05629, EC 2.7.8.13). Catalysed by phospho-N-acetylmuramoyl-pentapeptide-transferase: mraY.
  MurAc(oyl-L-Ala-D-gamma-Glu-L-Lys-D-Ala-D-Ala)-diphospho-undecaprenol <=> Undecaprenyl-diphospho-N-acetylmuramoyl-(N-acetylglucosamine)-L-alanyl-gamma-D-glutamyl-L-lysyl-D-alanyl-D-alanine. MurAc(oyl-L-Ala-D-gamma-Glu-L-Lys-D-Ala-D-Ala)-diphospho-undecaprenol + UDP-N-acetyl-alpha-D-glucosamine <=> Undecaprenyl-diphospho-N-acetylmuramoyl-(N-acetylglucosamine)-L-alanyl-gamma-D-glutamyl-L-lysyl-D-alanyl-D-alanine + UDP (R05662, EC 2.4.1.227). Catalysed by UDP-N-acetylglucosamine--N-acetylmuramyl-(pentapeptide) pyrophosphoryl-undecaprenol N-acetylglucosamine transferase: murG.
  Undecaprenyl-diphospho-N-acetylmuramoyl-(N-acetylglucosamine)-L-alanyl-gamma-D-glutamyl-L-lysyl-D-alanyl-D-alanine <=> Undecaprenyl-diphospho-N-acetylmuramoyl-(N-acetylglucosamine)-L-alanyl-D-isoglutaminyl-L-lysyl-D-alanyl-D-alanine. ATP + Undecaprenyl-diphospho-N-acetylmuramoyl-(N-acetylglucosamine)-L-alanyl-gamma-D-glutamyl-L-lysyl-D-alanyl-D-alanine + Ammonia <=> ADP + Orthophosphate + Undecaprenyl-diphospho-N-acetylmuramoyl-(N-acetylglucosamine)-L-alanyl-D-isoglutaminyl-L-lysyl-D-alanyl-D-alanine (R05030, EC 6.3.5.13). Catalysed by lipid II isoglutaminyl synthase (glutamine-hydrolysing): cobQ (LG36_1273); lipid II isoglutaminyl synthase (glutamine-hydrolysing): ylbD (LG36_1272).
  XTP <=> Xanthosine 5'-phosphate. XTP + H2O <=> Xanthosine 5'-phosphate + Diphosphate (R02720, EC 3.6.1.66). Catalysed by XTP/dITP diphosphohydrolase: ynbD.
  Pantetheine <=> Pantetheine 4'-phosphate. ATP + Pantetheine <=> ADP + Pantetheine 4'-phosphate (R02971, EC 2.7.1.33). Catalysed by type I pantothenate kinase: coaA.
  3-Mercaptolactate <=> Mercaptopyruvate. 3-Mercaptolactate + NAD+ <=> Mercaptopyruvate + NADH + H+ (R03104, EC 1.1.1.27). Catalysed by L-lactate dehydrogenase: ldhB, LG36_0442, ldhL, ldhX.
  UDP-N-acetylmuramoyl-L-alanine <=> UDP-N-acetylmuramate. ATP + UDP-N-acetylmuramate + L-Alanine <=> ADP + Orthophosphate + UDP-N-acetylmuramoyl-L-alanine (R03193, EC 6.3.2.8). Catalysed by UDP-N-acetylmuramate--alanine ligase: murC (LG36_1992).
  O-Acetyl-L-homoserine <=> L-Cystathionine. O-Acetyl-L-homoserine + L-Cysteine <=> L-Cystathionine + Acetate (R03217, EC 2.5.1.48). Catalysed by cystathionine gamma-synthase: cgs.
  2-Carboxy-2,5-dihydro-5-oxofuran-2-acetate <=> 2-Oxo-2,3-dihydrofuran-5-acetate. 2-Carboxy-2,5-dihydro-5-oxofuran-2-acetate <=> 2-Oxo-2,3-dihydrofuran-5-acetate + CO2 (R03470, EC 4.1.1.44). Catalysed by 4-carboxymuconolactone decarboxylase: yphJ (LG36_0836), pcaC (LG36_1914).
  2',3'-Cyclic AMP <=> 3'-AMP. 2',3'-Cyclic AMP + H2O <=> 3'-AMP (R03537, EC 3.1.4.16). Catalysed by 2',3'-cyclic-nucleotide 2'-phosphodiesterase / 3'-nucleotidase: ycjM (LG36_0302).
  3'-AMP <=> Adenosine. 3'-AMP + H2O <=> Adenosine + Orthophosphate (R01562, EC 3.1.3.6). Catalysed by 2',3'-cyclic-nucleotide 2'-phosphodiesterase / 3'-nucleotidase: ycjM.
  2',3'-Cyclic UMP <=> 3'-UMP. 2',3'-Cyclic UMP + H2O <=> 3'-UMP (R03538, EC 3.1.4.16). Catalysed by 2',3'-cyclic-nucleotide 2'-phosphodiesterase / 3'-nucleotidase: ycjM.
  3'-UMP <=> Uridine. 3'-UMP + H2O <=> Uridine + Orthophosphate (R01877, EC 3.1.3.6). Catalysed by 2',3'-cyclic-nucleotide 2'-phosphodiesterase / 3'-nucleotidase: ycjM.
  Carbamate <=> Carbamoyl phosphate. ATP + Carbamate <=> ADP + Carbamoyl phosphate (R01395, EC 2.7.2.2, 6.3.5.5). Catalysed by carbamate kinase: arcC1, arcC2, arcC3; carbamoyl-phosphate synthase large subunit: carB; carbamoyl-phosphate synthase small subunit: carA.
  L-Selenocysteine <=> L-Alanine + Hydrogen selenide. L-Selenocysteine + Reduced acceptor <=> Hydrogen selenide + L-Alanine + Acceptor (R03599, EC 4.4.1.16). Catalysed by cysteine desulfurase / selenocysteine lyase: sufS (LG36_1745).
  Phylloquinone <=> Phylloquinol. Phylloquinone + NADH + H+ <=> Phylloquinol + NAD+ (R03816, EC 1.6.5.2). Catalysed by NAD(P)H dehydrogenase (quinone): LG36_2105.
  Glutaminyl-tRNA <=> L-Glutamyl-tRNA(Gln). Glutaminyl-tRNA + L-Glutamate + Orthophosphate + ADP <=> L-Glutamyl-tRNA(Gln) + L-Glutamine + ATP + H2O (R03905, EC 6.3.5.7). Catalysed by aspartyl-tRNA(Asn)/glutamyl-tRNA(Gln) amidotransferase subunit A: gatA (LG36_0142); aspartyl-tRNA(Asn)/glutamyl-tRNA(Gln) amidotransferase subunit B: gatB (LG36_0143); aspartyl-tRNA(Asn)/glutamyl-tRNA(Gln) amidotransferase subunit C: gatC (LG36_0141).
  L-Glutamyl-tRNA(Gln) <=> L-Glutamate. ATP + L-Glutamate + tRNA(Gln) <=> AMP + Diphosphate + L-Glutamyl-tRNA(Gln) (R03651, EC 6.1.1.24). Catalysed by nondiscriminating glutamyl-tRNA synthetase: gltX.
  2',3'-Cyclic CMP <=> 3'-CMP. 2',3'-Cyclic CMP + H2O <=> 3'-CMP (R03929, EC 3.1.4.16). Catalysed by 2',3'-cyclic-nucleotide 2'-phosphodiesterase / 3'-nucleotidase: ycjM.
  3'-CMP <=> Cytidine. 3'-CMP + H2O <=> Cytidine + Orthophosphate (R02370, EC 3.1.3.6). Catalysed by 2',3'-cyclic-nucleotide 2'-phosphodiesterase / 3'-nucleotidase: ycjM.
  Globoside <=> alpha-D-Galactosyl-(1->4)-beta-D-galactosyl-(1->4)-beta-D-glucosyl-(1<->1)-ceramide. alpha-D-Galactosyl-(1->4)-beta-D-galactosyl-(1->4)-beta-D-glucosyl-(1<->1)-ceramide + N-Acetyl-D-galactosamine <=> Globoside + H2O (R04184, EC 3.2.1.52). Catalysed by hexosaminidase: lnbA.
  N-Acetyl-D-galactosaminyl-(N-acetylneuraminyl)-D-galactosyl-D-glucosylceramide <=> GM3. N-Acetyl-D-galactosaminyl-(N-acetylneuraminyl)-D-galactosyl-D-glucosylceramide + H2O <=> GM3 + N-Acetyl-D-galactosamine (R04586, EC 3.2.1.52). Catalysed by hexosaminidase: lnbA.
  L-Selenocysteine <=> L-Selenocystathionine. O-Phosphorylhomoserine + L-Selenocysteine <=> L-Selenocystathionine + Orthophosphate (R04944, EC 2.5.1.48). Catalysed by cystathionine gamma-synthase: cgs.
  L-Selenocystathionine <=> Selenohomocysteine. L-Selenocystathionine + H2O <=> Selenohomocysteine + Ammonia + Pyruvate (R04941, EC 4.4.1.13). Catalysed by cysteine-S-conjugate beta-lyase: cblB; cysteine-S-conjugate beta-lyase: cblA.
  Selenohomocysteine <=> L-Selenomethionine. Selenohomocysteine + 5-Methyltetrahydropteroyltri-L-glutamate <=> L-Selenomethionine + Tetrahydropteroyltri-L-glutamate (R09365, EC 2.1.1.14). Catalysed by 5-methyltetrahydropteroyltriglutamate--homocysteine methyltransferase: metE.
  L-Selenomethionine <=> Selenomethionyl-tRNA(Met). ATP + L-Selenomethionine + tRNA(Met) <=> AMP + Diphosphate + Selenomethionyl-tRNA(Met) (R04773, EC 6.1.1.10). Catalysed by methionyl-tRNA synthetase: metS (LG36_0778).
  L-Selenocysteine <=> L-Selenocystathionine. O-Succinyl-L-homoserine + L-Selenocysteine <=> L-Selenocystathionine + Succinate (R04946, EC 2.5.1.48). Catalysed by cystathionine gamma-synthase: cgs.
  GA2 <=> Lactosylceramide. GA2 + H2O <=> Lactosylceramide + N-Acetyl-D-galactosamine (R03492, EC 3.2.1.52). Catalysed by hexosaminidase: lnbA.
  2',3'-Cyclic GMP <=> Guanosine 3'-phosphate. 2',3'-Cyclic GMP + H2O <=> Guanosine 3'-phosphate (R05135, EC 3.1.4.16). Catalysed by 2',3'-cyclic-nucleotide 2'-phosphodiesterase / 3'-nucleotidase: ycjM.
  Guanosine 3'-phosphate <=> Guanosine. Guanosine 3'-phosphate + H2O <=> Guanosine + Orthophosphate (R02148, EC 3.1.3.6). Catalysed by 2',3'-cyclic-nucleotide 2'-phosphodiesterase / 3'-nucleotidase: ycjM.
  trans-3-Chloroallyl aldehyde <=> trans-3-Chloro-2-propene-1-ol. trans-3-Chloro-2-propene-1-ol + NAD+ <=> trans-3-Chloroallyl aldehyde + NADH + H+ (R05233, EC 1.1.1.1). Catalysed by acetaldehyde dehydrogenase / alcohol dehydrogenase: adhE; alcohol dehydrogenase, propanol-preferring: adhA.
  cis-3-Chloroallyl aldehyde <=> cis-3-Chloro-2-propene-1-ol. cis-3-Chloro-2-propene-1-ol + NAD+ <=> cis-3-Chloroallyl aldehyde + NADH + H+ (R05234, EC 1.1.1.1). Catalysed by acetaldehyde dehydrogenase / alcohol dehydrogenase: adhE; alcohol dehydrogenase, propanol-preferring: adhA.
  4-Chlorocatechol <=> 5-Chloro-2-hydroxymuconic semialdehyde. 4-Chlorocatechol + Oxygen <=> 5-Chloro-2-hydroxymuconic semialdehyde (R05406, EC 1.13.11.2). Catalysed by catechol 2,3-dioxygenase: LG36_1441.
  (R)-Lipoate <=> Lipoyl-AMP. ATP + (R)-Lipoate <=> Diphosphate + Lipoyl-AMP (R07770, EC 6.3.1.20). Catalysed by lipoate---protein ligase: lplL.
  (S)-2-Aminobutanoate <=> 2-Oxobutanoate. (S)-2-Aminobutanoate + 2-Oxoglutarate <=> 2-Oxobutanoate + L-Glutamate (R10991, EC 2.6.1.42). Catalysed by branched-chain amino acid aminotransferase: bcaT.
  (R)-Lipoate <=> Enzyme N6-(lipoyl)lysine. ATP + (R)-Lipoate + [Lipoyl-carrier protein]-L-lysine <=> Protein N6-(lipoyl)lysine + AMP + Diphosphate (R11143, EC 6.3.1.20). Catalysed by lipoate---protein ligase: lplL.
  Acyl-[acyl-carrier protein] <=> Acyl phosphate. Acyl-[acyl-carrier protein] + Orthophosphate <=> Acyl phosphate + Acyl-carrier protein (R12240, EC 2.3.1.274). Catalysed by phosphate acyltransferase: plsX (LG36_0046).
  (R)-Lipoate <=> Lipoylprotein. ATP + (R)-Lipoate + Glycine cleavage system H <=> Lipoylprotein + AMP + Diphosphate (R12433, EC 6.3.1.20). Catalysed by lipoate---protein ligase: lplL.
  Dihydrolipoate <=> Dihydrolipoyl-AMP. ATP + Dihydrolipoate <=> Dihydrolipoyl-AMP + Diphosphate (R12434). Catalysed by lipoate---protein ligase: lplL.
  Acyl-[acyl-carrier protein] + Malonyl-[acyl-carrier protein] <=> 3-Oxoacyl-[acyl-carrier protein] + CO2 + Acyl-carrier protein (R02768, EC 2.3.1.179). Catalysed by 3-oxoacyl-[acyl-carrier-protein] synthase II: fabF.

## Other genes on the map
  pbp2B (LG36_0342): Penicillin-binding protein 2B [K00687]
  atpB (LG36_1724): ATP synthase, A subunit [K02108]
  atpF (LG36_1723): ATP synthase subunit b [K02109]
  atpE (LG36_1725): ATP synthase F0, C subunit [K02110]
  atpA (LG36_1721): ATP synthase subunit alpha [K02111; EC 7.1.2.2, 7.2.2.1]
  atpD (LG36_1719): ATP synthase subunit beta [K02112; EC 7.1.2.2, 7.2.2.1]
  atpH (LG36_1722): ATP synthase subunit delta [K02113]
  atpC (LG36_1718): ATP synthase epsilon chain [K02114]
  atpG (LG36_1720): ATP synthase gamma chain [K02115]
  nagB (LG36_1523): Glucosamine-6-phosphate deaminase [K02564; EC 3.5.99.6]
  pbp1B (LG36_0385): Multimodular transpeptidase-transglycosylase PBP1B [K03693]
  noxA (LG36_0806): NADH dehydrogenase [K03885; EC 1.6.5.9]
  noxB (LG36_0807): NADH dehydrogenase [K03885; EC 1.6.5.9]
  ponA (LG36_0468): Penicillin-binding protein 1A [K05366; EC 2.4.99.28, 3.4.16.4]
  dacA (LG36_2199): D-alanyl-D-alanine serine-type carboxypeptidase [K07258; EC 3.4.16.4]
  dacB (LG36_1374): D-alanyl-D-alanine metallocarboxypeptidase [K07260; EC 3.4.17.14]
  pbp2A (LG36_2049): Multimodular transpeptidase-transglycosylase Pbp2A [K12555; EC 2.4.99.28, 3.4.16.4]
  pbpX (LG36_1471): Cell division specific D,D-transpeptidase FtsI [K12556]

## Modules complete in this genome
  Valine/isoleucine biosynthesis, pyruvate => valine / 2-oxobutanoate => isoleucine (M00019)
  Serine biosynthesis, glycerate-3P => serine (M00020)
  Cysteine biosynthesis, serine => cysteine (M00021)
  Tryptophan biosynthesis, chorismate => tryptophan (M00023)
  Riboflavin biosynthesis, plants and bacteria, GTP => riboflavin/FMN/FAD (M00125)
  Tetrahydrofolate biosynthesis, GTP => THF (M00126)
  C10-C20 isoprenoid biosynthesis, bacteria (M00364)
  Histidine biosynthesis, PRPP => histidine (M00026)
  Ornithine biosynthesis, glutamate => ornithine (M00028)
  De novo purine biosynthesis, PRPP + glutamine => IMP (M00048)
  Glucuronate degradation, glucuronate => pyruvate + glyceraldehyde-3P (M00061)
  C1-unit interconversion, prokaryotes (M00140)
  Citrate cycle, first carbon oxidation, oxaloacetate => 2-oxoglutarate (M00010)
  Glycolysis, core module involving three-carbon compounds (M00002)
  PRPP biosynthesis, ribose-5P => PRPP (M00005)
  Pentose phosphate pathway, oxidative phase, glucose-6P => ribulose-5P (M00006)
  Glycolysis (Embden-Meyerhof pathway), glucose => pyruvate (M00001)
  Menaquinone biosynthesis, chorismate (+ polyprenyl-PP) => menaquinol (M00116)
  Proline biosynthesis, glutamate => proline (M00015)
  Methionine biosynthesis, aspartate => homoserine => methionine (M00017)
  Threonine biosynthesis, aspartate => homoserine => threonine (M00018)
  Coenzyme A biosynthesis, pantothenate => CoA (M00120)
  Galactose degradation, Leloir pathway, galactose => alpha-D-glucose-1P (M00632)
  UDP-Gal biosynthesis, Gal => UDP-Gal (M00554)
  Isoleucine biosynthesis, threonine => 2-oxobutanoate => isoleucine (M00570)
  F-type ATPase, prokaryotes and chloroplasts (M00157)
  Phosphate acetyltransferase-acetate kinase pathway, acetyl-CoA => acetate (M00579)
  Leucine biosynthesis, 2-oxoisovalerate => 2-oxoisocaproate (M00432)
  Fatty acid biosynthesis, initiation (M00082)
  Fatty acid biosynthesis, elongation (M00083)
  Pyruvate oxidation, pyruvate => acetyl-CoA (M00307)
  Arginine biosynthesis, ornithine => arginine (M00844)
  dTDP-L-Rha biosynthesis, Glc-1P => dTDP-L-Rha (M00793)
  Glycogen biosynthesis, glucose-1P => glycogen/starch (M00854)
  UDP-GlcNAc biosynthesis, prokaryotes, Fru-6P => UDP-GlcNAc (M00909)
  Thiamine salvage pathway, HMP/HET => TMP (M00899)
  UDP-MurNAc biosynthesis, Fru-6P => UDP-MurNAc (M00995)
  UDP-Galf biosynthesis, UDP-Glc => UDP-Galf (M01004)

## Related pathways
  Glycolysis / Gluconeogenesis; Citrate cycle (TCA cycle); Pentose phosphate pathway; Pentose and glucuronate interconversions; Fructose and mannose metabolism; Galactose metabolism; Ascorbate and aldarate metabolism; Fatty acid biosynthesis; Fatty acid degradation; Ubiquinone and other terpenoid-quinone biosynthesis; Oxidative phosphorylation; Arginine biosynthesis; Purine metabolism; Pyrimidine metabolism; Alanine, aspartate and glutamate metabolism; Glycine, serine and threonine metabolism; Monobactam biosynthesis; Cysteine and methionine metabolism; Valine, leucine and isoleucine degradation; Valine, leucine and isoleucine biosynthesis; Lysine biosynthesis; Lysine degradation; Penicillin and cephalosporin biosynthesis; Arginine and proline metabolism; Carbapenem biosynthesis; Histidine metabolism; Tyrosine metabolism; Phenylalanine metabolism; Benzoate degradation; Tryptophan metabolism; Phenylalanine, tyrosine and tryptophan biosynthesis; Novobiocin biosynthesis; Taurine and hypotaurine metabolism; Selenocompound metabolism; Cyanoamino acid metabolism; D-Amino acid metabolism; Glutathione metabolism; Starch and sucrose metabolism; Other glycan degradation; Amino sugar and nucleotide sugar metabolism; Streptomycin biosynthesis; Polyketide sugar unit biosynthesis; Acarbose and validamycin biosynthesis; O-Antigen nucleotide sugar biosynthesis; O-Antigen repeat unit biosynthesis; Exopolysaccharide biosynthesis; Peptidoglycan biosynthesis; Teichoic acid biosynthesis; Glycerolipid metabolism; Inositol phosphate metabolism; Glycerophospholipid metabolism; Sphingolipid metabolism; Pyruvate metabolism; Xylene degradation; Chloroalkane and chloroalkene degradation; Naphthalene degradation; Aminobenzoate degradation; Glyoxylate and dicarboxylate metabolism; Propanoate metabolism; Styrene degradation; Butanoate metabolism; C5-Branched dibasic acid metabolism; One carbon pool by folate; Methane metabolism; Carbon fixation by Calvin cycle; Other carbon fixation pathways; Thiamine metabolism; Riboflavin metabolism; Vitamin B6 metabolism; Nicotinate and nicotinamide metabolism; Pantothenate and CoA biosynthesis; Biotin metabolism; Lipoic acid metabolism; Folate biosynthesis; Porphyrin metabolism; Terpenoid backbone biosynthesis; Nitrogen metabolism; Sulfur metabolism
